One subsystem of bsubtilis (hollowjellyfish0405/GEM-Analysis-gapseq-AlphaGEM-Zebrafish), a genome-scale metabolic model of an organism or community that the file does not name: 7 reactions and 13 genes.

1. 1,2-Ethanediol:NAD+ oxidoreductase, EC 1.1.1.77
   NAD + 1,2-Ethanediol <-> H+ + NADH + Glycolaldehyde  (cytosol)
   Genes: sp_P71017_P71017
   KEGG R01781; MetaNetX MNXR107167

2. Propane-1,2-diol:NAD+ oxidoreductase, EC 1.1.1.77
   NAD + 1,2-Propanediol <-> H+ + NADH + L-Lactaldehyde  (cytosol)
   Genes: sp_P71017_P71017
   KEGG R02257; MetaNetX MNXR107413

3. (S)-Propane-1,2-diol:NAD+ oxidoreductase, EC 1.1.1.77
   NAD + (2S)-propane-1,2-diol <-> H+ + NADH + L-Lactaldehyde  (cytosol)
   Genes: sp_P71017_P71017

4. (R)-Propane-1,2-diol:NAD+ oxidoreductase, EC 1.1.1.77
   NAD + (R)-1,2-Propanediol <-> H+ + NADH + D-Lactaldehyde  (cytosol)
   Genes: sp_P71017_P71017
   KEGG R03080; MetaNetX MNXR95713

5. (R)-Lactaldehyde:NAD+ 2-oxidoreductase, EC 1.2.1.47
   H2O + NAD + D-Lactaldehyde -> 2 H+ + NADH + D-Lactate  (cytosol)
   Genes: sp_O06478_O06478 or sp_O34660_O34660 or sp_P39634_P39634 or sp_P42236_P42236 or sp_P42412_P42412 or sp_P71016_P71016 or sp_P94358_P94358 or sp_P94391_P94391 or sp_P94428_P94428
   KEGG R01735; MetaNetX MNXR101019

6. (R)-Lactate:ferricytochrome-c 2-oxidoreductase, EC 1.1.2.4
   2 Cytochrome c3+ + D-Lactate -> 2 H+ + Pyruvate + 2 Cytochrome c2+  (cytosol)
   Genes: sp_P94535_P94535

7. (R)-Lactaldehyde:NAD+ oxidoreductase, EC 1.1.1.78
   NAD + D-Lactaldehyde <-> H+ + NADH + 2-Oxopropanal  (cytosol)
   Genes: sp_O32210_O32210 or sp_O34678_O34678
   KEGG R02527; MetaNetX MNXR101008

Genes: sp_P94535_P94535, sp_O06478_O06478, sp_O34660_O34660, sp_P39634_P39634, sp_P42236_P42236, sp_P42412_P42412, sp_P71016_P71016, sp_P94358_P94358, sp_P94391_P94391, sp_P94428_P94428, sp_P71017_P71017, sp_O32210_O32210, sp_O34678_O34678

Subsystem: methylglyoxal degradation VI